Valine, leucine and isoleucine degradation in Prevotella melaninogenica
Subsystem of 28132.5 (emmamglass/Bacterial_Pathogens_GENRE_Database), a genome-scale metabolic model of Prevotella melaninogenica. It holds 13 reactions and 6 genes.
The model file names no subsystems; reactions are grouped by the subsystem or pathway that their identifiers have in BiGG, VMH, KEGG or MetaCyc, so a group may be only a fragment of its pathway.
Gene identifiers with a prefix, such as pmz:HMPREF0659_A5829, appear to be sequence matches in KEGG and can belong to other species.

- L-Valine + 2-Oxoglutarate <=> L-Glutamate + 3-Methyl-2-oxobutanoate in the cytosol. Valine Transaminase (EC 2.6.1.42, 2.6.1.6), encoded by pmz:HMPREF0659_A5829.
- L-Isoleucine + 2-Oxoglutarate <=> L-Glutamate + 3MOP in the cytosol. Isoleucine Transaminase (EC 2.6.1.42), encoded by pmz:HMPREF0659_A5829.
- L-Leucine + 2-Oxoglutarate <=> L-Glutamate + 4MOP in the cytosol. BRANCHED-CHAINAMINOTRANSFERLEU-RXN (EC 2.6.1.42, 2.6.1.6, 2.6.1.67), encoded by pmz:HMPREF0659_A5829.
- TPP + 4MOP + H+ <=> 3-Methyl-1-hydroxybutyl-TPP + CO2 in the cytosol. 3-methyl-2-oxobutanoate dehydrogenase, 4-Methyl-2-oxopentanoate transforming (EC 1.2.4.4), encoded by stq:Spith_2022.
- Lipoamide + 3-Methyl-1-hydroxybutyl-TPP <=> S-(3-Methylbutanoyl)-dihydrolipoamide-E + TPP + H+ in the cytosol. rxn07433 (EC 1.2.4.4), encoded by stq:Spith_2022.
- Lipoamide + 2-Methyl-1-hydroxybutyl-TPP <=> S-(2-Methylbutanoyl)-dihydrolipoamide-E + TPP + H+ in the cytosol. rxn07435 (EC 1.2.4.4), encoded by stq:Spith_2022.
- 3MOP + TPP + H+ <=> CO2 + 2-Methyl-1-hydroxybutyl-TPP in the cytosol. 3-methyl-2-oxobutanoate dehydrogenase, 3-Methyl-2-oxopentanoate transforming (EC 1.2.4.4), encoded by stq:Spith_2022.
- 2-Methyl-1-hydroxypropyl-TPP + Lipoamide <=> TPP + S-(2-Methylpropionyl)-dihydrolipoamide in the cytosol. 3-methyl-2-oxobutanoate dehydrogenase, 2-Methyl-1-hydroxypropyl-ThPP transforming (EC 1.2.4.4), encoded by stq:Spith_2022.
- TPP + H+ + 3-Methyl-2-oxobutanoate <=> CO2 + 2-Methyl-1-hydroxypropyl-TPP in the cytosol. 3-methyl-2-oxobutanoate dehydrogenase (EC 1.2.4.4), encoded by stq:Spith_2022.
- ATP + Propionyl-CoA + H2CO3 => D-methylmalonyl-CoA + ADP + Phosphate + H+ in the cytosol. Propionyl-Coa Carboxylase (EC 6.4.1.3), encoded by brl:BZG35_08175 or don:BSK21_08400.
- 2-Methylbutyryl-CoA + A <=> Tiglyl-CoA + AH2 in the cytosol. 2-Methylbutanoyl-Coa:(Acceptor) Oxidoreductase (EC 1.3.8.1, 1.3.99.12, 1.3.99.3), encoded by lkm:EFP84_03675 or ctc:CTC_01387.
- Isobutyryl-CoA + A <=> Methacrylyl-CoA + AH2 in the cytosol. 2-methylpropanoyl-CoA:(acceptor) 2,3-oxidoreductase (EC 1.3.8.1, 1.3.99.-, 1.3.99.12), encoded by lkm:EFP84_03675 or ctc:CTC_01387.
- Isovaleryl-CoA + FAD <=> Dimethylacryloyl-CoA + FADH2 in the cytosol. Isovaleryl-Coa Dehydrogenase (EC 1.3.8.4, 1.3.99.10, 1.3.99.3), encoded by lkm:EFP84_03675.